Reactions with no subsystem in Ureaplasma urealyticum serovar 7 str ATCC 27819
Subsystem of AGORA2 Ureaplasma urealyticum serovar 7 str ATCC 27819, a genome-scale metabolic model of Ureaplasma urealyticum serovar 7 str ATCC 27819, version 2.01. It holds 3 reactions and 8 genes.

reaction | equation | compartment | EC | gene rule | PMID
ATP synthase (four protons for one ATP) | ADP [cytosol] + 4 H+ [extracellular space] + phosphate [cytosol] => ATP [cytosol] + H2O [cytosol] + 3 H+ [cytosol] | several | 3.6.3.14 | UUR7_RS01250 and unknown gene and (WP_004026696.1 or UUR7_RS01230) and (UUR7_RS01255 or UUR7_RS01260) and unknown genes and UUR7_RS01235 and UUR7_RS01240 | -
flavin reductase (NAD) | H+ + NADH + Riboflavin => NAD+ + Reduced riboflavin | cytosol | 1.5.1.36, 1.5.1.41 | UUR7_RS02220 | -
bio1 | 0.0079397 10-Formyltetrahydrofolate + 0.0079397 2-Demethylmenaquinone 8 + 0.0079397 5-Methyltetrahydrofolate + 0.0079397 acyl carrier protein + 0.0079397 Adenosylcobalamin + 0.26756 L-alanine + 0.0079397 S-Adenosyl-L-methionine + 0.1934 L-arginine + 0.14833 L-asparagine + 0.14833 L-aspartate + 41.2914 ATP + 0.0079397 calcium(2+) + 0.0079397 Chloride + 0.0085871 cardiolipin (tetraoctadecanoyl, n-C18:0) + 0.0085871 cardiolipin (14-methyl-hexadecanoyl, anteiso-C17) + 0.0085871 cardiolipin (15-methyl-hexadecanoyl, iso-C17) + 0.0079397 CoA + 0.0079397 Co2+ + 0.026124 CTP + 0.0079397 Cu2+ + 0.056954 L-cysteine + 0.019891 dATP + 0.0069888 dCTP + 0.0069888 dGTP + DNA replication + 0.019891 dTTP + 0.0079397 FAD + 0.0079397 Fe2+ + 0.0079397 Fe3+ + 0.261 L-glutamine + 0.261 L-glutamate + 0.40933 Glycine + 0.0079397 Reduced glutathione + 0.042403 GTP + 41.257 H+ + 0.081948 L-histidine + 0.27043 L-isoleucine + 0.0079397 potassium + 0.34746 L-leucine + 0.3237 L-lysine + 0.1135 L-methionine + 0.0079397 magnesium + 0.0079397 Mn2+ + 0.0079397 Menaquinone 8 + 0.0079397 NAD+ + 0.0079397 NADP+ + 0.0085871 phosphatidylethanolamine (dioctadecanoyl, n-C18:0) + 0.0085871 Phosphatidylethanolamine (14-methyl-hexadecanoyl, anteiso-C17) + 0.0085871 Phosphatidylethanolamine (15-methyl-hexadecanoyl, iso-C17) + 0.0085871 Phosphatidylglycerol (dioctadecanoyl, n-C18:0) + 0.0085871 Phosphatidylglycerol (14-methyl-hexadecanoyl, anteiso-C17) + 0.0085871 Phosphatidylglycerol (15-methyl-hexadecanoyl, iso-C17) + 0.17619 L-phenylalanine + 0.0079397 Protoheme + 0.16103 L-proline + Protein biosynthesis + 0.0079397 Putrescine + 0.0079397 Pyridoxal 5-phosphate + 0.0079397 Ubiquinone-8 + 0.0079397 Riboflavin + RNA transcription + 0.21675 L-serine + 0.0079397 Siroheme + 0.0079397 sulfate + 0.0079397 Spermidine + 0.0079397 5,6,7,8-Tetrahydrofolate + 0.0079397 Thiamine diphosphate + 0.18684 L-threonine + 0.054496 L-tryptophan + 0.11104 L-tyrosine + 0.028225 UTP + 0.30772 L-valine + 0.0079397 Zinc => 41.257 ADP + 0.0079397 apoprotein + Produced biomass + 0.0079397 Cobinamide + 0.0079397 5,6-Dimethylbenzimidazole + 45.354 H2O + 41.2491 phosphate + 0.18491 Diphosphate | cytosol | - | - | -